SRR9222262.asm1 (Gibbons-Lab/2021_microbiome_course_data): Murein Biosynthesis
Organism: an organism or community that the file does not name
16 reactions and 9 genes.
The model file names no subsystems; reactions are grouped by the subsystem or pathway that their identifiers have in BiGG, VMH, KEGG or MetaCyc, so a group may be only a fragment of its pathway.

reaction | equation | compartment | EC | gene rule | PMID
ACNPLYS: N-Acetylneuraminate pyruvate-lyase | N-Acetyl-D-mannosamine + H2O + Phosphoenolpyruvate <-> N-Acetylneuraminate + Phosphate | cytosol | 2.5.1.56 | - | -
MPTG: Murein polymerizing transglycosylase | 2 Undecaprenyl-diphospho-N-acetylmuramoyl-(N-acetylglucosamine)-L-ala-D-glu-meso-2,6-diaminopimeloyl-D-ala-D-ala [cytosol] -> 2 H+ [cytosol] + Two linked disacharide pentapeptide murein units (uncrosslinked, middle of chain) [periplasm] + 2 Undecaprenyl diphosphate [cytosol] | several | - | k141_27_23 or k141_30_19 or k141_74_432 or (k141_27_23 and k141_40_83) or (k141_30_19 and k141_40_83) or (k141_40_83 and k141_74_290) or (k141_40_83 and k141_74_432) | -
MCTP1App: Murein crosslinking transpeptidase 1A:(A2pm->D-ala) (periplasm) | Two linked disacharide pentapeptide murein units (uncrosslinked, middle of chain) -> D-Alanine + Two disacharide linked murein units, pentapeptide crosslinked tetrapeptide (A2pm->D-ala) (middle of chain) | periplasm | - | k141_27_23 or k141_30_19 or k141_40_79 or k141_68_38 or k141_74_290 or (k141_27_23 and k141_40_79) or (k141_30_19 and k141_40_79) | -
MDDCP1pp: Murein D,D-carboxypeptidase (murein5px4p) (periplasm) | H2O + Two disacharide linked murein units, pentapeptide crosslinked tetrapeptide (A2pm->D-ala) (middle of chain) -> D-Alanine + Two disacharide linked murein units, tetrapeptide corsslinked tetrapeptide (A2pm->D-ala) (middle of chain) | periplasm | 3.4.16.4 | k141_53_238 | -
MLDCP1App: Murein L,D-carboxypeptidase (murein5px4p) (periplasm) | H2O + Two disacharide linked murein units, pentapeptide crosslinked tetrapeptide (A2pm->D-ala) (middle of chain) -> D-Alanyl-D-alanine + Two disacharide linked murein units, tripeptide crosslinked tetrapeptide (A2pm->D-ala) (middle of chain) | periplasm | 3.4.17.13 | k141_74_358 | -
MCTP1Bpp: Murein crosslinking transpeptidase 1B:(A2pm->A2pm) (periplasm) | Two linked disacharide pentapeptide murein units (uncrosslinked, middle of chain) -> D-Alanyl-D-alanine + Two disacharide linked murein units, pentapeptide corsslinked tripeptide (A2pm->A2pm) (middle of chain) | periplasm | - | k141_27_23 or k141_30_19 or k141_68_38 or k141_74_290 | -
MLDCP3App: Murein L,D-carboxypeptidase (murein5px3p) (periplasm) | H2O + Two disacharide linked murein units, pentapeptide corsslinked tripeptide (A2pm->A2pm) (middle of chain) -> D-Alanyl-D-alanine + Two disacharide linked murein units, tripeptide crosslinked tripeptide (A2pm->A2pm) (middle of chain) | periplasm | 3.4.17.13 | k141_74_358 | -
MDDCP3pp: Murein D,D-carboxypeptidase (murein5p5p) (periplasm) | H2O + Two linked disacharide pentapeptide murein units (uncrosslinked, middle of chain) -> D-Alanine + Two linked disacharide pentapeptide and tetrapeptide murein units (uncrosslinked, middle of chain) | periplasm | 3.4.16.4 | k141_53_238 | -
MDDCP4pp: Murein D,D-carboxypeptidase (murein5p4p) (periplasm) | H2O + Two linked disacharide pentapeptide and tetrapeptide murein units (uncrosslinked, middle of chain) -> D-Alanine + Two linked disacharide tetrapeptide murein units (uncrosslinked, middle of chain) | periplasm | 3.4.16.4 | k141_53_238 | -
MLDCP1Bpp: Murein L,D-carboxypeptidase (murein4p4p) (periplasm) | H2O + Two linked disacharide tetrapeptide murein units (uncrosslinked, middle of chain) -> D-Alanine + Two linked disacharide tetrapeptide and tripeptide murein units (uncrosslinked, middle of chain) | periplasm | 3.4.17.13 | k141_74_358 | -
MLDCP2Bpp: Murein L,D-carboxypeptidase (murein4p3p) (periplasm) | H2O + Two linked disacharide tetrapeptide and tripeptide murein units (uncrosslinked, middle of chain) -> D-Alanine + Two linked disacharide tripeptide murein units (uncrosslinked, middle of chain) | periplasm | 3.4.17.13 | k141_74_358 | -
MLDCP2App: Murein L,D-carboxypeptidase (murein5p5p) (periplasm) | H2O + Two linked disacharide pentapeptide murein units (uncrosslinked, middle of chain) -> D-Alanyl-D-alanine + Two linked disacharide pentapeptide and tripeptide murein units (uncrosslinked, middle of chain) | periplasm | 3.4.17.13 | k141_74_358 | -
MDDCP5pp: Murein D,D-carboxypeptidase (murein5p3p) (periplasm) | H2O + Two linked disacharide pentapeptide and tripeptide murein units (uncrosslinked, middle of chain) -> D-Alanine + Two linked disacharide tetrapeptide and tripeptide murein units (uncrosslinked, middle of chain) | periplasm | 3.4.16.4 | k141_53_238 | -
MPTG2: Murein polymerizing transglycosylase 2 (three linked units) | Two linked disacharide pentapeptide murein units (uncrosslinked, middle of chain) [periplasm] + Undecaprenyl-diphospho-N-acetylmuramoyl-(N-acetylglucosamine)-L-ala-D-glu-meso-2,6-diaminopimeloyl-D-ala-D-ala [cytosol] -> H+ [cytosol] + Three linked disacharide pentapeptide murein units (uncrosslinked, middle of chain) [periplasm] + Undecaprenyl diphosphate [cytosol] | several | - | k141_27_23 or k141_30_19 or k141_74_290 or k141_74_432 or (k141_27_23 and k141_40_83) or (k141_30_19 and k141_40_83) or (k141_40_83 and k141_74_290) or (k141_40_83 and k141_74_432) | -
MCTP2App: Murein crosslinking transpeptidase 1A:(A2pm->D-ala) (periplasm) | Three linked disacharide pentapeptide murein units (uncrosslinked, middle of chain) -> 2 D-Alanine + Three disacharide linked murein units (pentapeptide crosslinked tetrapeptide (A2pm->D-ala) tetrapeptide corsslinked tetrapeptide (A2pm->D-ala)) (middle of chain) | periplasm | - | k141_27_23 or k141_30_19 or k141_40_79 or k141_68_38 or k141_74_290 or (k141_27_23 and k141_40_79) or (k141_30_19 and k141_40_79) | -
MDDCP2pp: Murein D,D-carboxypeptidase (murein5px4px4p) (periplasm) | H2O + Three disacharide linked murein units (pentapeptide crosslinked tetrapeptide (A2pm->D-ala) tetrapeptide corsslinked tetrapeptide (A2pm->D-ala)) (middle of chain) -> D-Alanine + Three disacharide linked murein units (tetrapeptide crosslinked tetrapeptide (A2pm->D-ala) & tetrapeptide corsslinked tetrapeptide (A2pm->D-ala)) (middle of chain) | periplasm | 3.4.16.4 | k141_53_238 | -